Lactobacillus paracasei subsp. paracasei Lpp225 (Tjmoutinho/Lactobacillus): Fatty acid elongation
Organism: Lacticaseibacillus paracasei subsp. paracasei Lpp225
6 reactions and 1 gene.
The model file names no subsystems; reactions are grouped by the subsystem or pathway that their identifiers have in BiGG, VMH, KEGG or MetaCyc, so a group may be only a fragment of its pathway.

reaction | equation | compartment | EC | gene rule | PMID
rxn03248_c: Hexanoyl-CoA:acetyl-CoA C-acyltransferase | Acetyl-CoA + Hexanoyl-CoA <=> CoA + 3-Oxooctanoyl-CoA | cytosol | 2.3.1.16 | 1256225_._3_._peg_._793 | -
rxn02680_c: Octanoyl-CoA:acetyl-CoA C-acyltransferase | Acetyl-CoA + Octanoyl-CoA <=> CoA + 3-Oxodecanoyl-CoA | cytosol | 2.3.1.16 | 1256225_._3_._peg_._793 | -
rxn02804_c: myristoyl-CoA:acetylCoA C-myristoyltransferase | Acetyl-CoA + Myristoyl-CoA <=> CoA + 3-Oxopalmitoyl-CoA | cytosol | 2.3.1.155, 2.3.1.16 | 1256225_._3_._peg_._793 | -
rxn03243_c: Decanoyl-CoA:acetyl-CoA C-acyltransferase | Acetyl-CoA + Decanoyl-CoA <=> CoA + 3-Oxododecanoyl-CoA | cytosol | 2.3.1.16 | 1256225_._3_._peg_._793 | -
rxn00874_c: butanoyl-CoA:acetyl-CoA C-butanoyltransferase | Acetyl-CoA + Butyryl-CoA <=> CoA + 3-Oxohexanoyl-CoA | cytosol | 2.3.1.16, 2.3.1.9 | 1256225_._3_._peg_._793 or 1256225_._3_._peg_._793 | -
rxn06510_c: Lauroyl-CoA:acetyl-CoA C-acyltransferase | Acetyl-CoA + Lauroyl-CoA <=> CoA + 3-Oxotetradecanoyl-CoA | cytosol | 2.3.1.16 | 1256225_._3_._peg_._793 | -